AGORA2 Salmonella enterica subsp enterica serovar Enteritidis str 648902 6 8: Glutathione metabolism
Organism: Salmonella enterica subsp enterica serovar Enteritidis str 648902 6 8
13 reactions and 24 genes.

1. Alanyl Aminopeptidase (Cys-Gly) (AMPTASECG), EC 3.4.11.1, 3.4.11.2, 3.4.11.23, 3.4.13.-, 3.4.13.18
   L-cysteinylglycine + H2O -> L-cysteine + Glycine  (cytosol)
   Genes: (SEEE0268_RS35245 or WP_001018214.1) or SEEE0268_RS45260 or SEEE0268_RS43085 or SEEE0268_RS33280 or SEEE0268_RS40915 or (SEEE0268_RS38770 or WP_000133534.1) or (SEEE0268_RS40915 or SEEE0268_RS45060)

2. Gamma-Glutamylcysteine Synthetase (GLUCYS), EC 6.3.2.2
   ATP + L-cysteine + L-glutamate -> ADP + gamma-L-Glutamyl-L-cysteine + H+ + phosphate  (cytosol)
   Genes: SEEE0268_RS43475 or WP_000611821.1 or WP_001196907.1

3. Glutathione Synthetase (GTHS), EC 6.3.2.3
   ATP + gamma-L-Glutamyl-L-cysteine + Glycine -> ADP + Reduced glutathione + H+ + phosphate  (cytosol)
   Genes: SEEE0268_RS36675 or WP_000593248.1

4. Glutathione: 15-HPETE oxidoreductase (GOR)
   15(S)-HPETE(1-) + 2 Reduced glutathione <-> Oxidized glutathione + H2O + (15S)-15-Hydroxy-5,8,11-cis-13-trans-eicosatetraenoate  (cytosol)
   Genes: SEEE0268_RS28545 or WP_001181567.1

5. glutathione disulfide reductase (GTHRD), EC 1.8.1.7
   2 Reduced glutathione + NADP+ <-> Oxidized glutathione + H+ + NADPH  (cytosol)
   Genes: SEEE0268_RS41770

6. Glutathione Peroxidase (GTHP), EC 1.11.1.9
   2 Reduced glutathione + Hydrogen peroxide -> Oxidized glutathione + 2 H2O  (cytosol)
   Genes: (SEEE0268_RS28545 or WP_001181567.1) or (WP_001181567.1 or SEEE0268_RS28545)

7. Glutathione:poly(4-glutamyl-cysteinyl)glycine 4-glutamylcysteinyltransferase (PGCGGCT)
   (gamma-Glutamylcysteine)n-glycine + Reduced glutathione <-> [Glu(-Cys)]n+1-Gly + Glycine  (cytosol)
   Genes: WP_000805107.1

8. (5-L-Glutamyl)-L-Amino-Acid 5-Glutamyltransferase (Cyclizing) (r0568), EC 2.3.2.4
   gamma-L-Glutamyl-L-cysteine -> 5-oxoprolinate + L-cysteine  (cytosol)
   Genes: WP_001219167.1

9. 5-Oxoproline Amidohydrolase (ATP-Hydrolysing) (Ir) (OPAHir), EC 3.5.2.9
   5-oxoprolinate + ATP + 2 H2O -> ADP + L-glutamate + H+ + phosphate  (cytosol)
   Genes: WP_000105553.1 or SEEE0268_RS36760

10. (5-Glutamyl)-peptide:amino-acid 5-glutamyltransferase (5GLUP5T1), EC 2.3.2.2
   L-3-Cyanoalanine + L-glutamate + H+ <-> gamma-Glutamyl-beta-cyanoalanine + H2O  (cytosol)
   Genes: SEEE0268_RS41995

11. (5-Glutamyl)-peptide:amino-acid 5-glutamyltransferase (5GLUP5T2), EC 2.3.2.2
   L-3-Cyanoalanine + L-glutamate + 2 H+ -> gamma-Glutamyl-3-aminopropiononitrile + CO2 + H2O  (cytosol)
   Genes: SEEE0268_RS41995

12. Gamma-glutamyltransferase (GGTA), EC 2.3.2.2
   L-cysteinylglycine + L-glutamate -> Reduced glutathione + H2O  (cytosol)
   Genes: SEEE0268_RS41995

13. trypanothione:hydroperoxide oxidoreductase (TPTHOR)
   N1,N8-Bis(glutathionyl)spermidine + Hydroperoxide <-> H2O + ROH + Trypanothione disulfide  (cytosol)
   Genes: WP_001068686.1 or WP_000152297.1

Genes: SEEE0268_RS41995, SEEE0268_RS35245, WP_001018214.1, SEEE0268_RS45260, SEEE0268_RS43085, SEEE0268_RS33280, SEEE0268_RS40915, SEEE0268_RS38770, WP_000133534.1, SEEE0268_RS45060, SEEE0268_RS43475, WP_000611821.1, WP_001196907.1, SEEE0268_RS28545, WP_001181567.1, SEEE0268_RS41770, SEEE0268_RS36675, WP_000593248.1, WP_000105553.1, SEEE0268_RS36760, WP_000805107.1, WP_001068686.1, WP_000152297.1, WP_001219167.1